One subsystem of agita_genomic (mishakula-group/Dechloromonas_agitata_GSM), a genome-scale metabolic model of an organism or community that the file does not name: 9 reactions and 1 gene.

- H2O-c0 + Lecithin-c0 <=> H+-c0 + Carboxylic acid-c0 + 2-Lysolecithin in the cytosol. Phosphatidylcholine 2-acylhydrolase (EC 3.1.1.4), encoded by NZ_KI912532_1_2505450_2504419.
- H2O-c0 + Plasmenylethanolamine <=> H+-c0 + Carboxylic acid-c0 + 1-Alkenylglycerophosphoethanolamine in the cytosol. Plasmenylethanolamine 2-acylhydrolase (EC 3.1.1.4), encoded by NZ_KI912532_1_2505450_2504419.
- H2O-c0 + 1-Radyl-2-acyl-sn-glycero-3-phosphocholine <=> H+-c0 + Carboxylic acid-c0 + 1-Alkyl-sn-glycero-3-phosphocholine-c0 in the cytosol. Plasmanylcholine 2-acylhydrolase (EC 3.1.1.4), encoded by NZ_KI912532_1_2505450_2504419.
- H2O-c0 + Plasmenylcholine <=> H+-c0 + Carboxylic acid-c0 + 1-Alkenylglycerophosphocholine in the cytosol. Plasmenylcholine 2-acylhydrolase (EC 3.1.1.4), encoded by NZ_KI912532_1_2505450_2504419.
- H2O-c0 + Plasmenylcholine <=> H+-c0 + Alkanate + 1-Alkenylglycerophosphocholine in the cytosol. Plasmenylcholine 2-acylhydrolase (EC 3.1.1.4), encoded by NZ_KI912532_1_2505450_2504419.
- H2O-c0 + 1,2-ditetradecanoyl-sn-glycerol 3-phosphate-c0 => 2 H+-c0 + Myristic acid + 1-tetradecanoyl-sn-glycerol 3-phosphate-c0 in the cytosol. Phospholipase A2 (phosphatidate, n-C14:0) (periplasm) (EC 3.1.1.4), encoded by NZ_KI912532_1_2505450_2504419.
- H2O-c0 + 1,2-dioctadecanoyl-sn-glycerol 3-phosphate-c0 => 2 H+-c0 + ocdca-c0 + 1-octadecanoyl-sn-glycerol 3-phosphate-c0 in the cytosol. Phospholipase A2 (phosphatidate, n-C18:0) (periplasm) (EC 3.1.1.4), encoded by NZ_KI912532_1_2505450_2504419.
- H2O-c0 + Phosphatidylglycerol didodecanoyl => H+-c0 + ddca + 1-Acyl-sn-glycero-3-phosphoglycerol dodecanoyl in the cytosol. Phospholipase A2 (phosphatidylglycerol, n-C12:0) (periplasm) (EC 3.1.1.4), encoded by NZ_KI912532_1_2505450_2504419.
- H2O-c0 + Phosphatidylglycerol ditetradecanoyl => H+-c0 + Myristic acid + 1-Acyl-sn-glycero-3-phosphoglycerol tetradecanoyl in the cytosol. Phospholipase A2 (phosphatidylglycerol, n-C14:0) (periplasm) (EC 3.1.1.4), encoded by NZ_KI912532_1_2505450_2504419.

Subsystem: PWY-8410